Lactobacillus plantarum strain Lp998 (Tjmoutinho/Lactobacillus): Amino sugar and nucleotide sugar metabolism
Organism: Lactiplantibacillus plantarum
15 reactions and 16 genes.
The model file names no subsystems; reactions are grouped by the subsystem or pathway that their identifiers have in BiGG, VMH, KEGG or MetaCyc, so a group may be only a fragment of its pathway.

reaction | equation | compartment | EC | gene rule | PMID
ATP:L-arabinose 1-phosphotransferase | ATP + L-Arabinose ⇌ ADP + H+ + beta-L-Arabinose 1-phosphate | cytosol | 2.7.1.46 | 1590_._484_._peg_._1614 | -
CDP-3,6-dideoxy-D-glucose 2-epimerase | CDPparatose ⇌ CDPtyvelose | cytosol | 5.1.3.10 | 1590_._484_._peg_._211 | -
N-Acetyl-D-glucosamine-6-phosphate amidohydrolase | H2O + N-Acetyl-D-glucosamine 6-phosphate ⇌ Acetate + D-Glucosamine phosphate | cytosol | 3.5.1.25 | 1590_._484_._peg_._777 | -
D-glucosamine-6-phosphate aminohydrolase (ketol isomerizing) | H2O + D-Glucosamine phosphate → NH3 + D-fructose-6-phosphate | cytosol | 3.5.99.6 | 1590_._484_._peg_._3035 | -
D-Glucosamine 1-phosphate 1,6-phosphomutase | D-Glucosamine1-phosphate ⇌ D-Glucosamine phosphate | cytosol | 5.4.2.10 | 1590_._484_._peg_._234 | -
N-Acetyl-D-glucosamine 6-phosphate 2-epimerase | N-Acetyl-D-glucosamine 6-phosphate ⇌ N-Acetylmannosamine 6-phosphate | cytosol | 5.1.3.9 | 1590_._484_._peg_._1590 | -
ATP:N-acyl-D-mannosamine 6-phosphotransferase | ATP + N-Acetyl-D-mannosamine ⇌ ADP + H+ + N-Acetylmannosamine 6-phosphate | cytosol | 2.7.1.60 | 1590_._484_._peg_._3135 | -
UDP-N-acetylmuramate:NADP+ oxidoreductase | NADP + UDP-MurNAc ⇌ NADPH + H+ + UDP-N-acetylglucosamine enolpyruvate | cytosol | 1.1.1.158, 1.3.1.98 | 1590_._484_._peg_._240 | -
Phosphoenolpyruvate:UDP-N-acetyl-D-glucosamine 1-carboxyvinyl-transferase | UDP-N-acetylglucosamine + Phosphoenolpyruvate ⇌ Phosphate + UDP-N-acetylglucosamine enolpyruvate | cytosol | 2.5.1.7 | 1590_._484_._peg_._2014 or 1590_._484_._peg_._2365 | -
Acetyl-CoA:D-glucosamine-1-phosphate N-acetyltransferase | Acetyl-CoA + D-Glucosamine1-phosphate → CoA + H+ + N-Acetyl-D-glucosamine1-phosphate | cytosol | 2.3.1.157 | 1590_._484_._peg_._2033 and 1590_._484_._peg_._2033 | -
UTP:N-acetyl-alpha-D-glucosamine-1-phosphate uridylyltransferase | UTP + N-Acetyl-D-glucosamine1-phosphate ⇌ PPi + UDP-N-acetylglucosamine | cytosol | 2.7.7.23 | (1590_._484_._peg_._2033 and 1590_._484_._peg_._2033) or 1590_._484_._peg_._926 | -
UDP-N-acetyl-D-glucosamine 2-epimerase | H2O + UDP-N-acetylglucosamine → UDP + N-Acetyl-D-mannosamine | cytosol | 3.2.1.183, 5.1.3.14 | 1590_._484_._peg_._211 | -
UDP-N-acetyl-D-glucosamine 4-epimerase | UDP-N-acetylglucosamine ⇌ UDP-N-acetyl-D-galactosamine | cytosol | 5.1.3.2, 5.1.3.7 | 1590_._484_._peg_._1516 or 1590_._484_._peg_._2653 or 1590_._484_._peg_._347 | -
UDP-N-acetyl-D-glucosamine 2-epimerase | UDP-N-acetylglucosamine ⇌ UDP-N-acetyl-D-mannosamine | cytosol | 5.1.3.14 | 1590_._484_._peg_._211 | -
ATP:D-galacturonate 1-phosphotransferase | ATP + D-Galacturonate ⇌ ADP + H+ + D-Galacturonate 1-phosphate | cytosol | 2.7.1.44 | 1590_._484_._peg_._1916 | -

Genes: 1590_._484_._peg_._1614, 1590_._484_._peg_._211, 1590_._484_._peg_._1516, 1590_._484_._peg_._2653, 1590_._484_._peg_._347, 1590_._484_._peg_._777, 1590_._484_._peg_._3135, 1590_._484_._peg_._3035, 1590_._484_._peg_._1590, 1590_._484_._peg_._240, 1590_._484_._peg_._2014, 1590_._484_._peg_._2365, 1590_._484_._peg_._2033, 1590_._484_._peg_._1916, 1590_._484_._peg_._234, 1590_._484_._peg_._926